Cardiolipin Biosynthesis CL(a-13:0/a-15:0/i-21:0/i-18:0)[rac] (SMP0360996)

Organism: Homo sapiens
Category: Metabolite Pathway / Metabolic

Description
Cardiolipin (CL) is an important component of the inner mitochondrial membrane where it constitutes about 20% of the total lipid composition. It is essential for the optimal function of numerous enzymes that are involved in mitochondrial energy metabolism (Wikipedia). Cardiolipin biosynthesis occurs mainly in the mitochondria, but there also exists an alternative synthesis route for CDP-diacylglycerol that takes place in the endoplasmic reticulum. This second route may supplement this pathway. All membrane-localized enzymes are coloured dark green in the image. First, dihydroxyacetone phosphate (or glycerone phosphate) from glycolysis is used by the cytosolic enzyme glycerol-3-phosphate dehydrogenase [NAD(+)] to synthesize sn-glycerol 3-phosphate. Second, the mitochondrial outer membrane enzyme glycerol-3-phosphate acyltransferase esterifies an acyl-group to the sn-1 position of sn-glycerol 3-phosphate to form 1-acyl-sn-glycerol 3-phosphate (lysophosphatidic acid or LPA). Third, the enzyme 1-acyl-sn-glycerol-3-phosphate acyltransferase converts LPA into phosphatidic acid (PA or 1,2-diacyl-sn-glycerol 3-phosphate) by esterifying an acyl-group to the sn-2 position of the glycerol backbone. PA is then transferred to the inner mitochondrial membrane to continue cardiolipin synthesis. Fourth, magnesium-dependent phosphatidate cytidylyltransferase catalyzes the conversion of PA into CDP-diacylglycerol. Fifth, CDP-diacylglycerol--glycerol-3-phosphate 3-phosphatidyltransferase synthesizes phosphatidylglycerophosphate (PGP). Sixth, phosphatidylglycerophosphatase and protein-tyrosine phosphatase dephosphorylates PGP to form phosphatidylglycerol (PG). Last, cardiolipin synthase catalyzes the synthesis of cardiolipin by transferring a phosphatidyl group from a second CDP-diacylglycerol to PG. It requires a divalent metal cation cofactor.

Reactions among these elements
1. Dihydroxyacetone phosphate + NADH => Glycerol 3-phosphate + NAD; enzyme: Glycerol-3-phosphate dehydrogenase [NAD(+)], cytoplasmic (GPD1)
2. Anteisotridecanoyl-CoA + Glycerol 3-phosphate => Coenzyme A + LysoPA(a-13:0/0:0); enzyme: Glycerol-3-phosphate acyltransferase (GPAM)
3. LysoPA(a-13:0/0:0) + Anteisopentadecanoyl-CoA => PA(a-13:0/a-15:0) + Coenzyme A; enzyme: 1-Acyl-sn-glycerol-3-phosphate acyltransferase epsilon (AGPAT5)
4. Cytidine triphosphate + PA(a-13:0/a-15:0) => Pyrophosphate + CDP-DG(a-13:0/a-15:0); enzyme: Phosphatidate cytidylyltransferase 2 (CDS2)
5. CDP-DG(a-13:0/a-15:0) + Glycerol 3-phosphate => PGP(a-13:0/a-15:0) + Cytidine monophosphate; enzyme: CDP-diacylglycerol--glycerol-3-phosphate 3-phosphatidyltransferase, mitochondrial (PGS1)

Proteins
Glycerol-3-phosphate dehydrogenase [NAD(+)], cytoplasmic (GPD1, P21695); 1-Acyl-sn-glycerol-3-phosphate acyltransferase epsilon (AGPAT5, Q9NUQ2); Phosphatidate cytidylyltransferase 2 (CDS2, O95674); CDP-diacylglycerol--glycerol-3-phosphate 3-phosphatidyltransferase, mitochondrial (PGS1, Q32NB8); Phosphatidylglycerophosphatase and protein-tyrosine phosphatase 1 (PTPMT1, Q8WUK0); Cardiolipin synthase (CRLS1, Q9UJA2); Glycerol-3-phosphate acyltransferase

Genes in the diagram
GPAM

Metabolites
Anteisopentadecanoyl-CoA; Anteisotridecanoyl-CoA; CDP-DG(a-13:0/a-15:0); CDP-DG(i-21:0/i-18:0); Coenzyme A; Cytidine monophosphate; Cytidine triphosphate; Dihydroxyacetone phosphate; Glycerol 3-phosphate; Hydrogen Ion; LysoPA(a-13:0/0:0); NAD; NADH; PA(a-13:0/a-15:0); PG(16:0/16:0); PGP(a-13:0/a-15:0); Phosphate; Pyrophosphate; Water

References
PMID 16678169, PMID 21173190, PMID 22409430, PMID 18238778, PMID 24549054, PMID 7772607, PMID 14702039, PMID 17974005